L_lactis_310 (DriesClose/Validation-PaRMMoSaHN): stearate biosynthesis III (fungi)
Organism: an organism or community that the file does not name
42 reactions and 7 genes.

1. Palmitoyl-CoA hydrolase (rxn00943_c0), EC 3.1.2.2
   H2O + Palmitoyl-CoA → H+ + CoA + Palmitate  (cytosol)

2. Butyryl-[acyl-carrier protein]:malonyl-CoA C-acyltransferase(decarboxylating, oxoacyl- and enoyl-reducing) (rxn05322_c0), EC 1.3.1.9
   H+ + NADH + But-2-enoyl-[acyl-carrier protein] → NAD + Butyryl-ACP  (cytosol)
   Genes: MAHDIM_03195 or MAHDIM_04390

3. butyryl-[acyl-carrier protein]:malonyl-[acyl-carrier-protein] C-acyltransferase (decarboxylating) (rxn05346_c0), EC 2.3.1.180
   H+ + Butyryl-ACP + Malonyl-acyl-carrierprotein- → CO2 + 3-Oxohexanoyl-[acp] + ACP  (cytosol)
   Genes: MAHDIM_04390 or MAHDIM_04605 or MAHDIM_04625

4. (3R)-3-Hydroxyhexanoyl-[acyl-carrier-protein]:NADP+ oxidoreductase (rxn05337_c0), EC 2.3.1.86
   NADP + D-3-Hydroxyhexanoyl-[acp] ⇌ H+ + NADPH + 3-Oxohexanoyl-[acp]  (cytosol)
   Genes: MAHDIM_04390

5. acetyl-CoA:[acyl-carrier-protein] S-acetyltransferase (rxn05349_c0), EC 2.3.1.180
   Acetyl-CoA + ACP ⇌ CoA + Acetyl-ACP  (cytosol)
   Genes: MAHDIM_04390 or MAHDIM_04605

6. Acyl-[acyl-carrier-protein]:malonyl-[acyl-carrier-protein] C-acyltransferase (decarboxylating) (rxn05347_c0), EC 2.3.1.180
   H+ + Malonyl-acyl-carrierprotein- + Acetyl-ACP → CO2 + Acetoacetyl-ACP + ACP  (cytosol)
   Genes: MAHDIM_04390 or MAHDIM_04605 or MAHDIM_04625

7. (3R)-3-Hydroxybutanoyl-[acyl-carrier protein]:NADP+ oxidoreductase (rxn05339_c0), EC 2.3.1.86
   NADP + (R)-3-Hydroxybutanoyl-[acyl-carrier protein] ⇌ H+ + NADPH + Acetoacetyl-ACP  (cytosol)
   Genes: MAHDIM_04390

8. Malonyl-CoA:[acyl-carrier-protein] S-malonyltransferase (rxn05465_c0), EC 2.3.1.86
   Malonyl-CoA + ACP → CoA + Malonyl-acyl-carrierprotein-  (cytosol)
   Genes: MAHDIM_04390 or MAHDIM_04615

9. Octanoyl-[acyl-carrier protein]:malonyl-[acyl-carrier-protein] C-acyltransferase (decarboxylating) (rxn05343_c0), EC 2.3.1.180
   H+ + Octanoyl-ACP + Malonyl-acyl-carrierprotein- → CO2 + 3-oxodecanoyl-acp + ACP  (cytosol)
   Genes: MAHDIM_04390 or MAHDIM_04605 or MAHDIM_04625

10. (3R)-3-Hydroxydecanoyl-[acyl-carrier-protein]:NADP+ oxidoreductase (rxn05338_c0), EC 2.3.1.86
   H+ + NADPH + 3-oxodecanoyl-acp → NADP + (R)-3-Hydroxydecanoyl-[acyl-carrier protein]  (cytosol)
   Genes: MAHDIM_04390

11. (3R)-3-Hydroxybutanoyl-[acyl-carrier-protein] hydro-lyase (rxn05333_c0), EC 4.2.1.59, 4.2.1.58, 4.2.1.60, 4.2.1.61
   (R)-3-Hydroxydecanoyl-[acyl-carrier protein] ⇌ H2O + (2E)-Decenoyl-[acp]  (cytosol)
   Genes: MAHDIM_03190 or MAHDIM_04390 or MAHDIM_04635

12. Decanoyl-[acyl-carrier protein]:malonyl-CoA C-acyltransferase(decarboxylating, oxoacyl- and enoyl-reducing) (rxn05327_c0), EC 1.3.1.9
   H+ + NADH + (2E)-Decenoyl-[acp] → NAD + Decanoyl-ACP  (cytosol)
   Genes: MAHDIM_03195 or MAHDIM_04390

13. Decanoyl-[acyl-carrier protein]:malonyl-[acyl-carrier-protein] C-acyltransferase (decarboxylating) (rxn05348_c0), EC 2.3.1.180
   H+ + Decanoyl-ACP + Malonyl-acyl-carrierprotein- → CO2 + 3-oxododecanoyl-acp + ACP  (cytosol)
   Genes: MAHDIM_04390 or MAHDIM_04605 or MAHDIM_04625

14. (3R)-3-Hydroxydodecanoyl-[acyl-carrier-protein]:NADP+ oxidoreductase (rxn05340_c0), EC 2.3.1.86
   NADP + D-3-Hydroxydodecanoyl-[acp] ⇌ H+ + NADPH + 3-oxododecanoyl-acp  (cytosol)
   Genes: MAHDIM_04390

15. Tetradecanoyl-[acyl-carrier protein]:malonyl-[acyl-carrier-protein] C-acyltransferase (decarboxylating) (rxn05344_c0), EC 2.3.1.180
   H+ + Myristoyl-ACP + Malonyl-acyl-carrierprotein- → CO2 + 3-oxohexadecanoyl-acp + ACP  (cytosol)
   Genes: MAHDIM_04390 or MAHDIM_04605 or MAHDIM_04625

16. (3R)-3-Hydroxypalmitoyl-[acyl-carrier-protein]:NADP+ oxidoreductase (rxn05336_c0), EC 2.3.1.86
   NADP + R-3-hydroxypalmitoyl-acyl-carrierprotein- ⇌ H+ + NADPH + 3-oxohexadecanoyl-acp  (cytosol)
   Genes: MAHDIM_04390

17. dodecanoyl-[acyl-carrier-protein]:malonyl-[acyl-carrier-protein] C-acyltransferase (decarboxylating) (rxn05345_c0), EC 2.3.1.180
   H+ + Dodecanoyl-ACP + Malonyl-acyl-carrierprotein- → CO2 + 3-oxotetradecanoyl-acp + ACP  (cytosol)
   Genes: MAHDIM_04390 or MAHDIM_04605 or MAHDIM_04625

18. (3R)-3-Hydroxytetradecanoyl-[acyl-carrier-protein]:NADP+ oxidoreductase (rxn05342_c0), EC 2.3.1.86
   NADP + HMA ⇌ H+ + NADPH + 3-oxotetradecanoyl-acp  (cytosol)
   Genes: MAHDIM_04390

19. hexanoyl-[acyl-carrier protein]:malonyl-[acyl-carrier-protein] C-acyltransferase (decarboxylating) (rxn05350_c0), EC 2.3.1.180
   H+ + Hexanoyl-ACP + Malonyl-acyl-carrierprotein- → CO2 + 3-oxooctanoyl-acp + ACP  (cytosol)
   Genes: MAHDIM_04390 or MAHDIM_04605 or MAHDIM_04625

20. (3R)-3-Hydroxyoctanoyl-[acyl-carrier-protein]:NADP+ oxidoreductase (rxn05341_c0), EC 2.3.1.86
   NADP + (R)-3-Hydroxyoctanoyl-[acyl-carrier protein] ⇌ H+ + NADPH + 3-oxooctanoyl-acp  (cytosol)
   Genes: MAHDIM_04390

21. Dodecanoyl-[acyl-carrier protein]:malonyl-CoA C-acyltransferase(decarboxylating, oxoacyl- and enoyl-reducing) (rxn05324_c0), EC 1.3.1.9
   H+ + NADH + (2E)-Dodecenoyl-[acp] → NAD + Dodecanoyl-ACP  (cytosol)
   Genes: MAHDIM_03195 or MAHDIM_04390

22. (3R)-3-Hydroxybutanoyl-[acyl-carrier-protein] hydro-lyase (rxn05330_c0), EC 4.2.1.59, 4.2.1.58, 4.2.1.60, 4.2.1.61
   D-3-Hydroxyhexanoyl-[acp] ⇌ H2O + (2E)-Hexenoyl-[acp]  (cytosol)
   Genes: MAHDIM_03190 or MAHDIM_04390 or MAHDIM_04635

23. Hexanoyl-[acyl-carrier protein]:malonyl-CoA C-acyltransferase(decarboxylating, oxoacyl- and enoyl-reducing) (rxn05326_c0), EC 1.3.1.9
   H+ + NADH + (2E)-Hexenoyl-[acp] → NAD + Hexanoyl-ACP  (cytosol)
   Genes: MAHDIM_03195 or MAHDIM_04390

24. (3R)-3-Hydroxypalmitoyl-[acyl-carrier-protein] hydro-lyase (rxn05332_c0), EC 4.2.1.59, 4.2.1.58, 4.2.1.60, 4.2.1.61
   R-3-hydroxypalmitoyl-acyl-carrierprotein- ⇌ H2O + (2E)-Hexadecenoyl-[acp]  (cytosol)
   Genes: MAHDIM_03190 or MAHDIM_04390 or MAHDIM_04635

25. Hexadecanoyl-[acyl-carrier protein]:malonyl-CoA C-acyltransferase(decarboxylating, oxoacyl- and enoyl-reducing) (rxn05328_c0), EC 1.3.1.9
   H+ + NADH + (2E)-Hexadecenoyl-[acp] → NAD + hexadecanoyl-acp  (cytosol)
   Genes: MAHDIM_03195 or MAHDIM_04390

26. (3R)-3-Hydroxybutanoyl-[acyl-carrier-protein] hydro-lyase (rxn05334_c0), EC 4.2.1.59, 4.2.1.58, 4.2.1.60, 4.2.1.61
   (R)-3-Hydroxyoctanoyl-[acyl-carrier protein] → H2O + (2E)-Octenoyl-[acp]  (cytosol)
   Genes: MAHDIM_03190 or MAHDIM_04390 or MAHDIM_04635

27. Octanoyl-[acyl-carrier protein]:malonyl-CoA C-acyltransferase(decarboxylating, oxoacyl- and enoyl-reducing) (rxn05325_c0), EC 1.3.1.9
   H+ + NADH + (2E)-Octenoyl-[acp] → NAD + Octanoyl-ACP  (cytosol)
   Genes: MAHDIM_03195 or MAHDIM_04390

28. (3R)-3-Hydroxypalmitoyl-[acyl-carrier-protein] hydro-lyase (rxn05335_c0), EC 4.2.1.59, 4.2.1.58, 4.2.1.60, 4.2.1.61
   HMA ⇌ H2O + (2E)-Tetradecenoyl-[acp]  (cytosol)
   Genes: MAHDIM_03190 or MAHDIM_04390 or MAHDIM_04635

29. Tetradecanoyl-[acyl-carrier protein]:malonyl-CoA C-acyltransferase(decarboxylating, oxoacyl- and enoyl-reducing) (rxn05323_c0), EC 1.3.1.9
   H+ + NADH + (2E)-Tetradecenoyl-[acp] → NAD + Myristoyl-ACP  (cytosol)
   Genes: MAHDIM_03195 or MAHDIM_04390

30. decanoyl-CoA hydrolase (rxn08439_c0), EC 3.1.2.2
   H2O + Decanoyl-CoA → H+ + CoA + Decanoate  (cytosol)

31. lauroyl-CoA hydrolase (rxn08440_c0), EC 3.1.2.2
   H2O + Lauroyl-CoA → H+ + CoA + ddca  (cytosol)

32. myristoyl-CoA hydrolase (rxn08441_c0), EC 3.1.2.2
   H2O + Myristoyl-CoA → H+ + CoA + Myristic acid  (cytosol)

33. Stearoyl-CoA hydrolase (rxn08444_c0), EC 3.1.2.2
   H2O + strcoa → H+ + CoA + ocdca  (cytosol)

34. Icosanoyl-CoA hydrolase (rxn11710_c0), EC 3.1.2.2
   H2O + Icosanoyl-CoA → 2 H+ + CoA + Arachidic acid  (cytosol)

35. Oleoyl-CoA hydrolase (rxn11711_c0), EC 3.1.2.2
   H2O + Oleoyl-CoA → H+ + CoA + Oleate  (cytosol)

36. Linoleoyl-CoA hydrolase (rxn11712_c0), EC 3.1.2.2
   H2O + Linoleoyl-CoA → 2 H+ + CoA + Linoleate  (cytosol)

37. rxn11713 (rxn11713_c0), EC 3.1.2.2
   H2O + alpha-Linolenoyl-CoA → 2 H+ + CoA + Linolenate  (cytosol)

38. rxn11714 (rxn11714_c0), EC 3.1.2.2
   H2O + (5Z,8Z,11Z,14Z,17Z)-Icosapentaenoyl-CoA → 2 H+ + CoA + Eicosapentaenoic acid  (cytosol)

39. rxn11715 (rxn11715_c0), EC 3.1.2.2
   H2O + (4Z,7Z,10Z,13Z,16Z,19Z)-Docosahexaenoyl-CoA → 2 H+ + CoA + Docosahexaenoic acid  (cytosol)

40. rxn11716 (rxn11716_c0), EC 3.1.2.2
   H2O + gamma-Linolenoyl-CoA → 2 H+ + CoA + Gamolenic acid  (cytosol)

41. rxn11717 (rxn11717_c0), EC 3.1.2.2
   H2O + 8,11,14-Icosatrienoyl-CoA → 2 H+ + CoA + 8,11,14-Icosatrienoate  (cytosol)

42. rxn11718 (rxn11718_c0), EC 3.1.2.2
   H2O + Arachidonyl-CoA → 2 H+ + CoA + Arachidonate  (cytosol)

Genes: MAHDIM_03195, MAHDIM_04390, MAHDIM_03190, MAHDIM_04635, MAHDIM_04605, MAHDIM_04625, MAHDIM_04615